One subsystem of 1260222.3 (emmamglass/Bacterial_Pathogens_GENRE_Database), a genome-scale metabolic model of Chlamydia trachomatis IU824: 8 reactions and 10 genes.
The model file names no subsystems; reactions are grouped by the subsystem or pathway that their identifiers have in BiGG, VMH, KEGG or MetaCyc, so a group may be only a fragment of its pathway.
Identifiers like mamo:A6B35_32655 are KEGG genes, often of other species, which seem to stand in for this genome's matching genes.

- Creatine + H2O -> Urea + Sarcosine in the cytosol. Creatine amidinohydrolase (EC 3.5.3.3), encoded by mamo:A6B35_32655 or rsq:Rsph17025_2498.
- L-Serine + CDP-diacylglycerol <-> ps_BS + CMP + H+ in the cytosol. Cdp-Diacylglycerol:L-Serine 3-Phosphatidyltransferase (EC 2.7.8.8), encoded by ctr:CT_826.
- L-Serine + Tetrahydrofolate <-> H2O + Glycine + 5-10-Methylenetetrahydrofolate in the cytosol. 5,10-Methylenetetrahydrofolate:glycine hydroxymethyltransferase (EC 2.1.2.1), encoded by ctrd:SOTOND1_00458.
- Glycine + H2O + 2 Cytochrome c3+ <-> Glyoxalate + NH3 + 2 H+ + 2 Cytochrome c2+ in the cytosol. Glycine:ferricytochrome-c oxidoreductase (deaminating) (EC 1.4.2.1), no gene assigned.
- Dihydrolipolprotein + NAD <-> Lipoylprotein + NADH + H+ in the cytosol. dihydrolipoylprotein:NAD+ oxidoreductase (EC 1.8.1.4), encoded by ctrd:SOTOND1_00592.
- L-Serine + Indoleglycerol phosphate <-> H2O + L-Tryptophan + Glyceraldehyde3-phosphate in the cytosol. Tryptophan Synthase (EC 4.2.1.20), encoded by ctrd:SOTOND1_00174 or ctr:CT_170.
- ATP + L-Aspartate <-> ADP + 4-Phospho-L-aspartate in the cytosol. Aspartate Kinase (EC 2.7.2.4), encoded by ctg:E11023_01895.
- 4-Phospho-L-aspartate + NADPH + H+ <-> L-Aspartate4-semialdehyde + NADP + Phosphate in the cytosol. Aspartate-Semialdehyde Dehydrogenase (EC 1.2.1.11), encoded by kci:CKCE_0405 or cta:CTA_0395.

Genes: mamo:A6B35_32655, rsq:Rsph17025_2498, ctr:CT_826, ctrd:SOTOND1_00458, ctrd:SOTOND1_00592, kci:CKCE_0405, cta:CTA_0395, ctrd:SOTOND1_00174, ctr:CT_170, ctg:E11023_01895

Subsystem: Glycine, serine and threonine metabolism